One subsystem of Gut microbiome atlas model msp_0522, a genome-scale metabolic model of Anaerotruncus colihominis (metagenomic species pangenome msp_0522): 14 reactions.
The model file names no subsystems; reactions are grouped by the subsystem or pathway that their identifiers have in BiGG, VMH, KEGG or MetaCyc, so a group may be only a fragment of its pathway.

reaction | equation | compartment | EC | gene rule | PMID
beta-D-Glucoside glucohydrolase | H2O + CELB → 2 beta-D-Glucose | cytosol | 3.2.1.21 | - | -
1,4-beta-D-Glucan glucohydrolase | H2O + CELB → 2 D-Glucose | cytosol | 3.2.1.74, 3.2.1.21 | - | -
Amylomaltase (maltotriose) | Maltose + Amylotriose ⇌ D-Glucose + Maltotetraose | cytosol | 2.4.1.25 | - | -
Amylomaltase (maltotetraose) | Maltose + Maltotetraose ⇌ D-Glucose + Maltopentaose | cytosol | 2.4.1.25 | - | -
Amylomaltase (maltopentaose) | Maltose + Maltopentaose ⇌ D-Glucose + Maltohexaose | cytosol | 2.4.1.25 | - | -
UDPglucuronate 4-epimerase | UDPglucuronate ⇌ UDPgalacturonate | cytosol | 5.1.3.6 | - | -
beta-D-Glucose 1-phosphate 1,6-phosphomutase | beta-D-Glucose 1-phosphate ⇌ beta-D-Glucose 6-phosphate | cytosol | 5.4.2.6 | - | -
1,4-alpha-D-Glucan:orthophosphate alpha-D-glucosyltransferase | Phosphate + H+ + Starch ⇌ Glucose-1-phosphate + Amylose | cytosol | 2.4.1.1 | - | -
ATP:alpha-D-glucose-1-phosphate adenyltransferase | ATP + Glucose-1-phosphate ⇌ PPi + ADPglucose | cytosol | 2.7.7.27 | - | -
CTP:D-glucose-1-phosphate cytidylyltransferase | CTP + Glucose-1-phosphate ⇌ PPi + CDP-glucose | cytosol | 2.7.7.33 | - | -
Cyclomaltodextrin dextrin-hydrolase (decyclizing) | H2O + Cyclomaltodextrin → Maltodextrin | cytosol | 3.2.1.54 | - | -
D-Glucoside glucohydrolase | H2O + D-Glucoside → D-Glucose + ROH | cytosol | 3.2.1.21 | - | -
1,4-alpha-D-Glucan maltohydrolase | Starch → 4 D-Glucose + Maltose | cytosol | 3.2.1.2 | - | -
alpha-D-Glucoside glucohydrolase | H2O + Maltose → 2 D-Glucose | cytosol | 3.2.1.20 | - | -

Subsystem: Starch and sucrose metabolism